One subsystem of SRR9222460.asm1 (Gibbons-Lab/2021_microbiome_course_data), a genome-scale metabolic model of an organism or community that the file does not name: 17 reactions and 20 genes.
The model file names no subsystems; reactions are grouped by the subsystem or pathway that their identifiers have in BiGG, VMH, KEGG or MetaCyc, so a group may be only a fragment of its pathway.

reaction | equation | compartment | EC | gene rule | PMID
Aminopropanol dehydrogenase reversible | Aminoacetone + H+ + NADH <-> 1-Aminopropan-2-ol + NAD+ | cytosol | 1.1.1.75, 2.3.1.37 | - | -
Aspartate kinase | L-Aspartate + ATP <-> 4-Phospho-L-aspartate + ADP | cytosol | 2.7.2.4 | k141_58_13 | -
Aspartate-semialdehyde dehydrogenase | L-Aspartate 4-semialdehyde + NADP+ + Phosphate <-> 4-Phospho-L-aspartate + H+ + NADPH | cytosol | 1.2.1.11 | k141_122_401 | -
L-allo-threonine dehydrogenase | L-Allo-threonine + NADP+ <-> L-2-Amino-3-oxobutanoate + H+ + NADPH | cytosol | 1.1.1.381 | k141_109_78 | -
Homoserine dehydrogenase (NADPH) | L-Homoserine + NADP+ <-> L-Aspartate 4-semialdehyde + H+ + NADPH | cytosol | 1.1.1.3 | k141_58_11 or k141_58_13 | -
Dihydrodipicolinate synthase | L-Aspartate 4-semialdehyde + Pyruvate -> 2,3-Dihydrodipicolinate + 2 H2O + H+ | cytosol | - | k141_122_400 or k141_66_5 | -
Dihydrodipicolinate reductase (NADPH) | 2,3-Dihydrodipicolinate + H+ + NADPH -> NADP+ + 2,3,4,5-Tetrahydrodipicolinate | cytosol | 1.3.1.26 | k141_122_399 | -
Tetrahydrodipicolinate succinylase | H2O + Succinyl-CoA + 2,3,4,5-Tetrahydrodipicolinate -> CoA + N-Succinyl-2-L-amino-6-oxoheptanedioate | cytosol | 2.3.1.117 | - | -
Succinyldiaminopimelate transaminase | 2-Oxoglutarate + N-Succinyl-LL-2,6-diaminoheptanedioate <-> L-Glutamate + N-Succinyl-2-L-amino-6-oxoheptanedioate | cytosol | 2.6.1.17 | k141_110_33 or k141_135_58 or k141_33_26 or k141_69_8 or k141_70_14 | -
Homoserine kinase | ATP + L-Homoserine -> ADP + H+ + O-Phospho-L-homoserine | cytosol | 2.7.1.39 | k141_58_12 | -
Threonine synthase | H2O + O-Phospho-L-homoserine -> Phosphate + L-Threonine | cytosol | 4.2.3.1 | k141_118_8 | -
Threonine aldolase | L-Threonine -> Acetaldehyde + Glycine | cytosol | 4.1.2.48, 4.1.2.5 | k141_122_78 or k141_129_28 | -
Succinyl-diaminopimelate desuccinylase | H2O + N-Succinyl-LL-2,6-diaminoheptanedioate -> LL-2,6-Diaminoheptanedioate + Succinate | cytosol | 3.5.1.18 | k141_135_70 | -
Diaminopimelate epimerase | LL-2,6-Diaminoheptanedioate <-> Meso-2,6-Diaminoheptanedioate | cytosol | 5.1.1.7 | k141_69_9 | -
Diaminopimelate decarboxylase | Meso-2,6-Diaminoheptanedioate + H+ -> CO2 + L-Lysine | cytosol | 4.1.1.20 | k141_58_44 | -
Lysine decarboxylase | H+ + L-Lysine -> 1,5-Diaminopentane + CO2 | cytosol | 4.1.1.18 | k141_106_17 | -
L-allo-Threonine Aldolase | L-Allo-threonine -> Acetaldehyde + Glycine | cytosol | - | k141_122_78 | -

Subsystem: Threonine and Lysine Metabolism